One subsystem of AGORA2 Staphylococcus aureus M0877, a genome-scale metabolic model of Staphylococcus aureus M0877, version 2.01: 3 reactions and 3 genes.

1. L-arabinitol:NADP oxidoreductase, EC 1.1.1.21
   L-arabinitol + NADP+ <-> L-arabinose + H+ + NADPH  (cytosol)
   Genes: B466_RS10945 or B466_RS16135

2. L-ribulose-5-phosphate 3-epimerase, EC 5.1.3.22, 5.-.-.-
   L-Ribulose 5-phosphate <-> L-Xylulose 5-phosphate  (cytosol)
   Genes: 1213730.3.1954_38.peg

3. UDPglucoseNAD+ oxidoreductase, EC 1.1.1.22
   H2O + 2 NAD+ + UDPglucose <-> 3 H+ + 2 NADH + UDP-D-glucuronate  (cytosol)

Genes: B466_RS10945, B466_RS16135, 1213730.3.1954_38.peg

Subsystem: Pentose and glucuronate interconversions